Stickland Reaction in an organism or community that the file does not name
Subsystem of SRR9219863.asm1 (Gibbons-Lab/2021_microbiome_course_data), a genome-scale metabolic model of an organism or community that the file does not name. It holds 3 reactions and 3 genes.
The model file names no subsystems; reactions are grouped by the subsystem or pathway that their identifiers have in BiGG, VMH, KEGG or MetaCyc, so a group may be only a fragment of its pathway.

1. Branched-chain-amino-acid transaminase
   (S)-3-Methyl-2-oxopentanoate + L-Glutamate ⇌ 2-Oxoglutarate + L-Isoleucine  (cytosol)
   Genes: k141_716_6

2. D-alanine transaminase, EC 2.6.1.21
   2-Oxoglutarate + D-Alanine ⇌ D-Glutamate + Pyruvate  (cytosol)
   Genes: k141_716_6 or k141_745_95

3. VOR2bE
   3-Methyl-2-oxobutanoate + CoA + Oxidized ferredoxin → CO2 + Reduced ferredoxin + H+ + Isobutyryl-CoA  (cytosol)
   Genes: k141_1012_2